Phenylalanine metabolism - Hymenobacter sp. BT18
KEGG pathway hrs00360
Organism: Hymenobacter sp. BT18 (Prokaryotes > Bacteria > Bacteroidota > Hymenobacter)
Derived from the reference map by orthology, which does not show that the pathway is active here.
Class: Metabolism > Amino acid metabolism

## Phenylacetate degradation, phenylaxetate => acetyl-CoA/succinyl-CoA (module M00878, partly present)
Step 1: Phenylacetic acid => Phenylacetyl-CoA. Reaction R02539. No gene is listed for this step.
Step 2: Phenylacetyl-CoA => 2-(1,2-Epoxy-1,2-dihydrophenyl)acetyl-CoA. Phenylacetyl-CoA + Oxygen + NADPH + H+ <=> 2-(1,2-Epoxy-1,2-dihydrophenyl)acetyl-CoA + H2O + NADP+ (R09838, EC 1.14.13.149). Catalysed by ring-1,2-phenylacetyl-CoA epoxidase subunit PaaA: paaA (HER32_03595); ring-1,2-phenylacetyl-CoA epoxidase subunit PaaB: HER32_03600; ring-1,2-phenylacetyl-CoA epoxidase subunit PaaC: paaC (HER32_03605); ring-1,2-phenylacetyl-CoA epoxidase subunit PaaD: paaJ (HER32_03610); ring-1,2-phenylacetyl-CoA epoxidase subunit PaaE: HER32_12170, HER32_03630.
Step 3: 2-(1,2-Epoxy-1,2-dihydrophenyl)acetyl-CoA <=> 2-Oxepin-2(3H)-ylideneacetyl-CoA (R09837, EC 5.3.3.18). Catalysed by 2-(1,2-epoxy-1,2-dihydrophenyl)acetyl-CoA isomerase: HER32_10800.
Step 4: 2-Oxepin-2(3H)-ylideneacetyl-CoA => 3-Oxo-5,6-dehydrosuberyl-CoA semialdehyde. 2-Oxepin-2(3H)-ylideneacetyl-CoA + H2O <=> 3-Oxo-5,6-dehydrosuberyl-CoA semialdehyde (R09836, EC 3.3.2.12). Catalysed by oxepin-CoA hydrolase / 3-oxo-5,6-dehydrosuberyl-CoA semialdehyde dehydrogenase: paaZ (HER32_17755).
Step 5: 3-Oxo-5,6-dehydrosuberyl-CoA semialdehyde => 3-Oxo-5,6-dehydrosuberyl-CoA. 3-Oxo-5,6-dehydrosuberyl-CoA semialdehyde + NADP+ + H2O <=> 3-Oxo-5,6-dehydrosuberyl-CoA + NADPH + H+ (R09820, EC 1.2.1.91). Catalysed by oxepin-CoA hydrolase / 3-oxo-5,6-dehydrosuberyl-CoA semialdehyde dehydrogenase: paaZ.
Step 6: 3-Oxo-5,6-dehydrosuberyl-CoA => 5-Carboxy-2-pentenoyl-CoA. 3-Oxo-5,6-dehydrosuberyl-CoA + CoA <=> 5-Carboxy-2-pentenoyl-CoA + Acetyl-CoA (R09839, EC 2.3.1.223). Catalysed by 2-(1,2-epoxy-1,2-dihydrophenyl)acetyl-CoA isomerase: HER32_10800.
Step 7: 5-Carboxy-2-pentenoyl-CoA => (3S)-3-Hydroxyadipyl-CoA. 5-Carboxy-2-pentenoyl-CoA + H2O <=> (3S)-3-Hydroxyadipyl-CoA (R06942, EC 4.2.1.17). Catalysed by enoyl-CoA hydratase: HER32_19265.
Step 8: (3S)-3-Hydroxyadipyl-CoA => 3-Oxoadipyl-CoA. (3S)-3-Hydroxyadipyl-CoA + NAD+ <=> 3-Oxoadipyl-CoA + NADH + H+ (R06941, EC 1.1.1.157). Catalysed by 3-hydroxybutyryl-CoA dehydrogenase: HER32_10110, HER32_11145, HER32_00015.
Step 9: 3-Oxoadipyl-CoA => Succinyl-CoA. Reaction R00829. No gene is listed for this step.

## Further reactions
- Phenylpyruvate <=> L-Phenylalanine. L-Phenylalanine + 2-Oxoglutarate <=> Phenylpyruvate + L-Glutamate (R00694, EC 2.6.1.1, 2.6.1.9). Catalysed by aspartate aminotransferase: HER32_14150, HER32_16245, HER32_19530, HER32_03820; histidinol-phosphate aminotransferase: hisC (HER32_00670).
- Phenylpyruvate => 2-Hydroxyphenylacetate. Phenylpyruvate + Oxygen <=> 2-Hydroxyphenylacetate + CO2 (R01372, EC 1.13.11.27). Catalysed by 4-hydroxyphenylpyruvate dioxygenase: hppD (HER32_03750).
- 2-Phenylacetamide => Phenylacetic acid. 2-Phenylacetamide + H2O <=> Phenylacetic acid + Ammonia (R02540, EC 3.5.1.4). Catalysed by amidase: HER32_04470.
- L-Phenylalanine => 2-Phenylacetamide. L-Phenylalanine + Oxygen <=> 2-Phenylacetamide + CO2 (R00698, EC 1.11.1.21). Catalysed by catalase-peroxidase: katG (HER32_17170).
- L-Phenylalanine => L-Tyrosine. Tetrahydrobiopterin + L-Phenylalanine + Oxygen <=> Dihydrobiopterin + L-Tyrosine + H2O (R01795, EC 1.14.16.1). Catalysed by phenylalanine-4-hydroxylase: HER32_18145.
